Pathway: Histidine metabolism - Commensalibacter melissae AMU001
KEGG pathway coq00340
Organism: Commensalibacter melissae AMU001 (Prokaryotes > Bacteria > Alphaproteobacteria > Commensalibacter)
The steps and any description are KEGG's general ones. This genome's genes are matched to them by orthology.
Class: Metabolism > Amino acid metabolism

Histidine biosynthesis, PRPP => histidine (module M00026, partly present)
1. 5-Phospho-alpha-D-ribose 1-diphosphate <=> 1-(5-Phospho-D-ribosyl)-ATP. 1-(5-Phospho-D-ribosyl)-ATP + Diphosphate <=> ATP + 5-Phospho-alpha-D-ribose 1-diphosphate (R01071, EC 2.4.2.17). Catalysed by ATP phosphoribosyltransferase: D9V35_01220; ATP phosphoribosyltransferase regulatory subunit: D9V35_01420.
2. 1-(5-Phospho-D-ribosyl)-ATP => Phosphoribosyl-AMP. 1-(5-Phospho-D-ribosyl)-ATP + H2O <=> Phosphoribosyl-AMP + Diphosphate (R04035, EC 3.6.1.31). Catalysed by phosphoribosyl-ATP pyrophosphohydrolase: D9V35_06165.
3. Phosphoribosyl-AMP => 5-(5-Phospho-D-ribosylaminoformimino)-1-(5-phosphoribosyl)-imidazole-4-carboxamide. Phosphoribosyl-AMP + H2O <=> 5-(5-Phospho-D-ribosylaminoformimino)-1-(5-phosphoribosyl)-imidazole-4-carboxamide (R04037, EC 3.5.4.19). Catalysed by phosphoribosyl-AMP cyclohydrolase: hisI (D9V35_03915).
4. 5-(5-Phospho-D-ribosylaminoformimino)-1-(5-phosphoribosyl)-imidazole-4-carboxamide => N-(5'-Phospho-D-1'-ribulosylformimino)-5-amino-1-(5''-phospho-D-ribosyl)-4-imidazolecarboxamide. Reaction R04640. No gene is listed for this step.
5. N-(5'-Phospho-D-1'-ribulosylformimino)-5-amino-1-(5''-phospho-D-ribosyl)-4-imidazolecarboxamide => D-erythro-1-(Imidazol-4-yl)glycerol 3-phosphate. N-(5'-Phospho-D-1'-ribulosylformimino)-5-amino-1-(5''-phospho-D-ribosyl)-4-imidazolecarboxamide + L-Glutamine <=> D-erythro-1-(Imidazol-4-yl)glycerol 3-phosphate + 1-(5'-Phosphoribosyl)-5-amino-4-imidazolecarboxamide + L-Glutamate (R04558, EC 4.3.2.10). Catalysed by imidazole glycerol-phosphate synthase subunit HisF: hisF (D9V35_06160); imidazole glycerol-phosphate synthase subunit HisH: hisH (D9V35_06150).
6. D-erythro-1-(Imidazol-4-yl)glycerol 3-phosphate => 3-(Imidazol-4-yl)-2-oxopropyl phosphate. D-erythro-1-(Imidazol-4-yl)glycerol 3-phosphate <=> 3-(Imidazol-4-yl)-2-oxopropyl phosphate + H2O (R03457, EC 4.2.1.19). Catalysed by imidazoleglycerol-phosphate dehydratase: hisB (D9V35_06140).
7. 3-(Imidazol-4-yl)-2-oxopropyl phosphate <=> L-Histidinol phosphate. L-Histidinol phosphate + 2-Oxoglutarate <=> 3-(Imidazol-4-yl)-2-oxopropyl phosphate + L-Glutamate (R03243, EC 2.6.1.9). Catalysed by histidinol-phosphate aminotransferase: D9V35_00300.
8. L-Histidinol phosphate => L-Histidinol. L-Histidinol phosphate + H2O <=> L-Histidinol + Orthophosphate (R03013, EC 3.1.3.15). Catalysed by histidinol-phosphatase: D9V35_04740.
9. L-Histidinol => L-Histidinal. L-Histidinol + NAD+ <=> L-Histidinal + NADH + H+ (R03012, EC 1.1.1.23). Catalysed by histidinol dehydrogenase: hisD (D9V35_01215).
10. L-Histidinal => L-Histidine. L-Histidinal + H2O + NAD+ <=> L-Histidine + NADH + H+ (R01163, EC 1.1.1.23). Catalysed by histidinol dehydrogenase: hisD.

Further reactions
L-Glutamate + L-Cysteine => gamma-L-Glutamyl-L-cysteine. ATP + L-Glutamate + L-Cysteine <=> ADP + Orthophosphate + gamma-L-Glutamyl-L-cysteine (R00894, EC 6.3.2.2). Catalysed by glutamate---cysteine ligase: D9V35_09155.
